One subsystem of AGORA2 Acinetobacter baumannii ACICU, a genome-scale metabolic model of Acinetobacter baumannii ACICU, version 2.01: 16 reactions and 14 genes.

reaction | equation | compartment | EC | gene rule | PMID
Deoxyribokinase | ATP + 2-deoxy-D-ribose → 2-deoxy-D-ribose 5-phosphate(2-) + ADP + H+ | cytosol | 2.7.1.15 | ACICU_RS10205 | -
Sedoheptulose 1,7-bisphosphate D-glyceraldehyde-3-phosphate-lyase | Sedoheptulose 1,7-bisphosphate ⇌ Dihydroxyacetone phosphate + D-Erythrose 4-phosphate | cytosol | 4.1.2.13 | ACICU_RS08050 | -
Transaldolase | Glyceraldehyde 3-phosphate + Sedoheptulose 7-phosphate ⇌ D-Erythrose 4-phosphate + D-Fructose 6-phosphate | cytosol | 2.2.1.2 | 405416.6.2315_41.peg | -
Transketolase | D-Erythrose 4-phosphate + D-xylulose 5-phosphate(2-) ⇌ D-Fructose 6-phosphate + Glyceraldehyde 3-phosphate | cytosol | 2.2.1.1 | 405416.6.1027_44.peg or 405416.6.1028_43.peg or 405416.6.1640_42.peg | -
2-dehydro-3-deoxy-D-gluconate-6-phosphate | 2-Dehydro-3-deoxy-D-gluconate 6-phosphate ⇌ Glyceraldehyde 3-phosphate + Pyruvate | cytosol | 4.1.2.14 | 405416.6.593_1.peg | -
Transketolase | alpha-D-Ribose 5-phosphate + D-xylulose 5-phosphate(2-) ⇌ Glyceraldehyde 3-phosphate + Sedoheptulose 7-phosphate | cytosol | 2.2.1.1 | 405416.6.1027_44.peg or 405416.6.1028_43.peg or 405416.6.1640_42.peg | -
Glucose dehydrogenase (ubiquinone-8 as acceptor), periplasmatic | D-glucose [periplasm] + H2O [periplasm] + Ubiquinone-8 [cytosol] → D-gluconate [periplasm] + H+ [periplasm] + Ubiquinol-8 [cytosol] | several | - | - | -
gluconokinase | ATP + D-gluconate → 6-Phospho-D-gluconate + ADP + H+ | cytosol | 2.7.1.12 | ACICU_RS02615 | -
6-phosphogluconate dehydratase | 6-Phospho-D-gluconate → 2-Dehydro-3-deoxy-D-gluconate 6-phosphate + H2O | cytosol | 4.2.1.12 | 405416.6.592_2.peg | -
beta-D-Glucose:quinone 1-oxoreductase (menaquinone) | beta D-glucose + Menaquinone 8 ⇌ Gluconolactone + Menaquinol 8 | cytosol | - | 405416.6.3125_17.peg | -
beta-D-Glucose:quinone 1-oxoreductase (ubiquinone), irreversible | beta D-glucose + Ubiquinone-8 → Gluconolactone + Ubiquinol-8 | cytosol | - | 405416.6.3125_17.peg | -
Phosphopentomutase | alpha-D-Ribose 1-phosphate ⇌ alpha-D-Ribose 5-phosphate | cytosol | 5.4.2.-, 5.4.2.2, 5.4.2.7 | - | -
Phosphoribosylpyrophosphate Synthetase | ATP + alpha-D-Ribose 5-phosphate ⇌ AMP + H+ + 5-Phospho-alpha-D-ribose 1-diphosphate | cytosol | 2.7.6.1 | ACICU_RS09405 or ACICU_RS04130 | -
Ribose-5-Phosphate Isomerase | alpha-D-Ribose 5-phosphate ⇌ D-ribulose 5-phosphate(2-) | cytosol | 5.3.1.6 | 405416.6.2096_39.peg | -
Ribulose 5-Phosphate 3-Epimerase | D-ribulose 5-phosphate(2-) ⇌ D-xylulose 5-phosphate(2-) | cytosol | 5.1.3.1 | ACICU_RS03400 | -
Ribokinase | ATP + D-ribose → ADP + H+ + alpha-D-Ribose 5-phosphate | cytosol | 2.7.1.15 | ACICU_RS10205 | -

Subsystem: Pentose phosphate pathway